Methionine and cysteine metabolism in Escherichia coli 99 0672
Subsystem of AGORA2 Escherichia coli 99 0672, a genome-scale metabolic model of Escherichia coli 99 0672, version 2.01. It holds 30 reactions and 43 genes.

1. homoserine O-succinyltransferase (HSST), EC 2.3.1.46
   L-homoserine + Succinyl-CoA → CoA + O-Succinyl-L-homoserine  (cytosol)
   Genes: 1005421.3.4918.peg
   MetaNetX MNXR3051

2. O-succinylhomoserine lyase reversible (SHSL1r), EC 4.2.99.9
   L-cysteine + O-Succinyl-L-homoserine ⇌ L-cystathionine + H+ + Succinate  (cytosol)
   Genes: BD83_RS02695 or WP_001301705.1
   MetaNetX MNXR15065

3. cystathionine b-lyase (CYSTL), EC 4.4.1.8
   L-cystathionine + H2O → L-homocysteine + Ammonium + Pyruvate  (cytosol)
   Genes: 1005421.3.3784_18.peg
   MetaNetX MNXR93712

4. Adenosylhomocysteinase (AHC), EC 3.3.1.1
   S-Adenosyl-L-homocysteine + H2O ⇌ Adenosine + L-homocysteine  (cytosol)
   Genes: WP_000891621.1
   MetaNetX MNXR578

5. Cystathionine Beta-Synthase (CYSTS), EC 4.2.1.22
   L-homocysteine + L-serine → L-cystathionine + H2O  (cytosol)
   Genes: 1005421.3.3154_5.peg or 1005421.3.3160_7.peg
   Rhea 10115; KEGG R01290; MetaNetX MNXR97019

6. Methionine Synthase (METS), EC 2.1.1.13
   5-Methyltetrahydrofolate + L-homocysteine → H+ + L-methionine + 5,6,7,8-Tetrahydrofolate  (cytosol)
   Genes: 1005421.3.4924.peg
   Rhea 11175; KEGG R00946; MetaNetX MNXR101481

7. Methionine Adenosyltransferase (METAT), EC 2.5.1.6
   ATP + H2O + L-methionine → S-Adenosyl-L-methionine + phosphate + Diphosphate  (cytosol)
   Genes: BD83_RS33100 or BD83_RS07955
   Rhea 21083; KEGG R00177; MetaNetX MNXR101407

8. Methyltransferase (5MTHCYST), EC 2.1.1.-
   5 Methyltetrahydropteroyltri L glutamate + S-Adenosyl-L-homocysteine + H+ ⇌ S-Adenosyl-L-methionine + Tetrahydropteroyltri L glutamate  (cytosol)
   Genes: BD83_RS03450 or WP_000153906.1
   MetaNetX MNXR29256

9. S-adenosyl-L-methionine:(S)-coclaurine-N-methyltransferase (AMETCMT)
   S-Adenosyl-L-methionine + (S)-Coclaurine ⇌ S-Adenosyl-L-homocysteine + H+ + (S)-N-Methylcoclaurine  (cytosol)
   Genes: WP_001286573.1 or BD83_RS15755

10. S-adenosylhomocysteine nucleosidase reversible (AHCYSNS_r), EC 3.2.2.9
   S-Adenosyl-L-homocysteine + H2O ⇌ Adenine + S-Ribosyl-L-homocysteine  (cytosol)
   Genes: BD83_RS24520 and BD83_RS24520
   MetaNetX MNXR579

11. S-ribosylhomocysteine cleavage enzyme (RHCCE), EC 4.4.1.21
   S-Ribosyl-L-homocysteine → 4,5-dihydroxy-2,3-pentanedione + L-homocysteine  (cytosol)
   Genes: WP_001130215.1 or BD83_RS09240
   MetaNetX MNXR4623

12. 5 methyltetrahydropteroyltriglutamate homocysteine S methyltransferase (MTHPTGHM), EC 2.1.1.14
   5 Methyltetrahydropteroyltri L glutamate + L-homocysteine → L-methionine + Tetrahydropteroyltri L glutamate  (cytosol)
   Genes: 1005421.3.4688_18.peg
   MetaNetX MNXR7613

13. methionine g lyase (METGL), EC 4.4.1.11
   H2O + L-methionine → 2-Oxobutanoate + Methanethiol + Ammonium  (cytosol)
   Genes: BD83_RS13505
   MetaNetX MNXR83302

14. O-succinylhomoserine lyase (elimination), reversible (SHSL4r), EC 4.2.99.9
   H2O + O-Succinyl-L-homoserine ⇌ 2-Oxobutanoate + H+ + Ammonium + Succinate  (cytosol)
   Genes: BD83_RS02695 or WP_001301705.1
   MetaNetX MNXR84197

15. L-methionine methanethiol-lyase (METML)
   L-methionine ⇌ 2-Aminobut-2-enoate + Methanethiol  (cytosol)
   Genes: BD83_RS13505

16. L-methionine-S-oxide reductase, reversible (METSOXR1r), EC 1.8.4.13, 1.8.4.14
   L-Methionine Sulfoxide + Reduced thioredoxin ⇌ H2O + L-methionine + Oxidized thioredoxin  (cytosol)
   Genes: BD83_RS01210
   MetaNetX MNXR83306

17. cysteine synthase (Thiosulfate) (CYSS3r), EC 2.5.1.47
   O-Acetyl-L-serine + Reduced thioredoxin + thiosulfate(2-) ⇌ Acetate + L-cysteine + H+ + Sulfite + Oxidized thioredoxin  (cytosol)
   Genes: BD83_RS10395
   MetaNetX MNXR82091

18. Cysteine Desulfhydrase (CYSDS), EC 4.4.1.1
   L-cysteine + H2O → Hydrogen sulfide + Ammonium + Pyruvate  (cytosol)
   Genes: WP_001302355.1 or BD83_RS07640
   MetaNetX MNXR82085

19. cysteine synthase (CYSS), EC 2.5.1.47
   O-Acetyl-L-serine + Hydrogen sulfide → Acetate + L-cysteine + H+  (cytosol)
   Genes: 1005421.3.3154_5.peg or 1005421.3.3160_7.peg
   MetaNetX MNXR30965

20. Cysteine Transaminase (CYSTA), EC 2.6.1.1, 2.6.1.3
   2-Oxoglutarate + L-cysteine ⇌ L-glutamate + 3-mercaptopyruvate  (cytosol)
   Genes: WP_000612040.1
   KEGG R00896; MetaNetX MNXR96990

21. 2-keto-4-methylthiobutyrate transamination (UNK3), EC 2.6.1.5, 2.6.1.57
   2-keto-4-methylthiobutyrate + L-glutamate → 2-Oxoglutarate + L-methionine  (cytosol)
   Genes: BD83_RS22125
   KEGG R07396; MetaNetX MNXR95923

22. 3-Mercaptopyruvate:Cyanide Sulfurtransferase (HMR_6515), EC 2.8.1.2
   3-mercaptopyruvate + Sulfite → Pyruvate + thiosulfate(2-)  (cytosol)
   Genes: BD83_RS21070 or WP_000951221.1
   Rhea 21743; KEGG R03105

23. 3-sulfolactate bisulfite-lyase (SLBSL)
   3-Sulfolactate ⇌ H+ + Pyruvate + Sulfite  (cytosol)
   Genes: BD83_RS14955 or WP_001237796.1

24. 3-Mercaptolactate:NAD+ Oxidoreductase (MCLOR), EC 1.1.1.27
   3-Mercaptolactate + NAD+ ⇌ H+ + 3-mercaptopyruvate + NADH  (cytosol)
   Genes: BD83_RS04705
   MetaNetX MNXR69411

25. 3-Mercaptopyruvate Sulfurtransferase (MCPST), EC 2.8.1.2
   hydrogen cyanide + 3-mercaptopyruvate → H+ + Pyruvate + thiocyanate  (cytosol)
   Genes: BD83_RS21070 or WP_000951221.1
   KEGG R03106; MetaNetX MNXR101422

26. O-Acetyl-L-homoserine succinate-lyase (adding cysteine) (METB1), EC 2.5.1.48
   O-Acetyl-L-homoserine + L-cysteine → Acetate + L-cystathionine + H+  (cytosol)
   Genes: 1005421.3.4853.peg
   MetaNetX MNXR79604

27. S-adenosyl-L-methionine:S-adenosyl-L-methionine 3-amino-3-carboxypropyltransferase (AMTH3A3CPT)
   3 S-Adenosyl-L-methionine ⇌ 3 5-Methylthioadenosine + 4 H+ + Nicotianamine  (cytosol)
   Genes: BD83_RS10395

28. RE3009C
   Phosphoadenosine phosphosulfate + Reduced thioredoxin → 2 H+ + adenosine 3,5-bismonophosphate(4-) + Sulfite + Oxidized thioredoxin  (cytosol)
   Genes: (unknown gene and BD83_RS08890) or (WP_000526515.1 or WP_000534648.1 or WP_000213028.1)
   MetaNetX MNXR83571

29. Serine acetyltransferase (EC 2.3.1.30) (SERATi)
   Acetyl-CoA + L-serine → O-Acetyl-L-serine + CoA  (cytosol)
   Genes: 1005421.3.2432_1.peg or 1005421.3.409_4.peg or 1005421.3.4420_1.peg
   MetaNetX MNXR4808

30. L-Serine Ammonia-Lyase Ec:4.3.1.17 (r0060)
   L-serine → Ammonium + Pyruvate  (cytosol)
   Genes: (WP_000622103.1 or WP_000624305.1) or ((BD83_RS08705 or BD83_RS14135 or BD83_RS07140) and (BD83_RS14135 or BD83_RS07140 or BD83_RS08705))
   MetaNetX MNXR84190

Genes: BD83_RS03450, WP_000153906.1, WP_000891621.1, BD83_RS24520, WP_001286573.1, BD83_RS15755, BD83_RS10395, WP_001302355.1, BD83_RS07640, 1005421.3.3154_5.peg, 1005421.3.3160_7.peg, WP_000612040.1, 1005421.3.3784_18.peg, BD83_RS21070, WP_000951221.1, 1005421.3.4918.peg, BD83_RS04705, BD83_RS33100, BD83_RS07955, 1005421.3.4853.peg, BD83_RS13505, 1005421.3.4924.peg, BD83_RS01210, 1005421.3.4688_18.peg, BD83_RS08890, WP_000526515.1, WP_000534648.1, WP_000213028.1, WP_001130215.1, BD83_RS09240, 1005421.3.2432_1.peg, 1005421.3.409_4.peg, 1005421.3.4420_1.peg, BD83_RS02695, WP_001301705.1, BD83_RS14955, WP_001237796.1, BD83_RS22125, WP_000622103.1, WP_000624305.1, BD83_RS08705, BD83_RS14135, BD83_RS07140